Cardiolipin Biosynthesis CL(i-13:0/14:0/15:0/17:0) (PW316090)

Organism: Mus musculus
Category: Metabolic
Propagated by homology from PW233036

Reactions among these elements:
1. Dihydroxyacetone phosphate + NADH => Glycerol 3-phosphate + NAD; catalyst: Glycerol-3-phosphate dehydrogenase [NAD(+)], cytoplasmic (Gpd1)
2. Isotridecanoyl-CoA + Glycerol 3-phosphate => Coenzyme A + LysoPA(i-13:0/0:0); catalyst: Glycerol-3-phosphate acyltransferase

Proteins:
Glycerol-3-phosphate dehydrogenase [NAD(+)], cytoplasmic (Gpd1, P13707); Glycerol-3-phosphate dehydrogenase [NAD(+)], cytoplasmic (Gpd1, Q5DTS5); 1-Acyl-sn-glycerol-3-phosphate acyltransferase epsilon (Agpat5, Q9D1E8); 1-acyl-sn-glycerol-3-phosphate acyltransferase epsilon (Agpat5, Q8CGN6); Phosphatidate cytidylyltransferase 2 (Cds2, Q99L43); Phosphatidate cytidylyltransferase 2 (Cds2, Q6NSU1); CDP-diacylglycerol--glycerol-3-phosphate 3-phosphatidyltransferase, mitochondrial (Pgs1, Q8BHF7); CDP-diacylglycerol--glycerol-3-phosphate 3-phosphatidyltransferase, mitochondrial (Pgs1, Q8R4R7); Phosphatidylglycerophosphatase and protein-tyrosine phosphatase 1 (Ptpmt1, Q66GT5); Phosphatidylglycerophosphatase and protein-tyrosine phosphatase 1 (Ptpmt1, Q9D622); Glycerol-3-phosphate acyltransferase; Cardiolipin synthase

Genes in the diagram:
Gpam, Crls1

Metabolites:
Coenzyme A; Cytidine monophosphate; Cytidine triphosphate; Dihydroxyacetone phosphate; Glycerol 3-phosphate; Hydrogen Ion; Isotridecanoyl-CoA; LysoPA(i-13:0/0:0); NAD; NADH; PG(16:0/16:0); Phosphate; Pyrophosphate; Tetradecanoyl-CoA ; Water

Description:
Cardiolipin (CL) is an important component of the inner mitochondrial membrane where it constitutes about 20% of the total lipid composition. It is essential for the optimal function of numerous enzymes that are involved in mitochondrial energy metabolism (Wikipedia). Cardiolipin biosynthesis occurs mainly in the mitochondria, but there also exists an alternative synthesis route for CDP-diacylglycerol that takes place in the endoplasmic reticulum. This second route may supplement this pathway. All membrane-localized enzymes are coloured dark green in the image. First, dihydroxyacetone phosphate (or glycerone phosphate) from glycolysis is used by the cytosolic enzyme glycerol-3-phosphate dehydrogenase [NAD(+)] to synthesize sn-glycerol 3-phosphate. Second, the mitochondrial outer membrane enzyme glycerol-3-phosphate acyltransferase esterifies an acyl-group to the sn-1 position of sn-glycerol 3-phosphate to form 1-acyl-sn-glycerol 3-phosphate (lysophosphatidic acid or LPA). Third, the enzyme 1-acyl-sn-glycerol-3-phosphate acyltransferase converts LPA into phosphatidic acid (PA or 1,2-diacyl-sn-glycerol 3-phosphate) by esterifying an acyl-group to the sn-2 position of the glycerol backbone. PA is then transferred to the inner mitochondrial membrane to continue cardiolipin synthesis. Fourth, magnesium-dependent phosphatidate cytidylyltransferase catalyzes the conversion of PA into CDP-diacylglycerol. Fifth, CDP-diacylglycerol--glycerol-3-phosphate 3-phosphatidyltransferase synthesizes phosphatidylglycerophosphate (PGP). Sixth, phosphatidylglycerophosphatase and protein-tyrosine phosphatase dephosphorylates PGP to form phosphatidylglycerol (PG). Last, cardiolipin synthase catalyzes the synthesis of cardiolipin by transferring a phosphatidyl group from a second CDP-diacylglycerol to PG. It requires a divalent metal cation cofactor.